One subsystem of Saha2011- Genome-scale metabolic network of Zea mays (iRS1563) (LucianaMartins26/DielModels), a genome-scale metabolic model of Zea mays: 20 reactions and 11 genes.
The model file names no subsystems; reactions are grouped by the subsystem or pathway that their identifiers have in BiGG, VMH, KEGG or MetaCyc, so a group may be only a fragment of its pathway.

reaction | equation | compartment | EC | gene rule | PMID
rxn07729 | NADPH Day + Oxygen Day + H+ Day + Caffeine Day <-> H2O Day + NADP+ Day + Formaldehyde Day + 1,7-Dimethylxanthine Day | cytoplasm Day | - | GRMZM2G454425 | -
rxn07749 | NADH Day + Oxygen Day + H+ Day + 1,7-Dimethylxanthine Day <-> H2O Day + NAD+ Day + Formaldehyde Day + 1-Methylxanthine Day | cytoplasm Day | - | GRMZM2G062029 or (GRMZM2G062029 and GRMZM2G062029) | -
1-methylxanthine:oxygen oxidoreductase | H2O Day + Oxygen Day + 1-Methylxanthine Day -> H2O2 Day + 1-Methyluric acid Day | cytoplasm Day | - | (LOC100285945 [GRMZM2G132903] and LOC100285945 [GRMZM2G132903]) or LOC100283153 [GRMZM2G033491] or LOC100284299 [GRMZM2G094655] | -
rxn07733 | 1,7-Dimethylxanthine Day <-> 1-Methylxanthine Day | cytoplasm Day | - | LOC100191764 [GRMZM2G053554] | -
1,7-dimethylxanthine:oxygen oxidoreductase | H2O Day + Oxygen Day + 1,7-Dimethylxanthine Day -> H2O2 Day + 1,7-Dimethyluric acid Day | cytoplasm Day | - | LOC100502295 [GRMZM2G160925] and GRMZM2G079477 | -
3,7-dimethylxanthine:oxygen oxidoreductase | H2O Day + Oxygen Day + Theobromine Day -> H2O2 Day + 3,7-Dimethyluric acid Day | cytoplasm Day | - | LOC100501865 [GRMZM2G133121] | -
7-methylxanthine:oxygen oxidoreductase | H2O Day + Oxygen Day + 7-Methylxanthine Day -> H2O2 Day + 7-Methyluric acid Day | cytoplasm Day | - | GRMZM2G042269 | -
rxn07770 | Oxygen Day + Caffeine Day <-> H2O Day + 1,3,7-Trimethyluric acid Day | cytoplasm Day | - | LOC100276369 [GRMZM2G067265] | -
R07981 | 2 H2O Day + 3 Oxygen Day + 2 H+ Day + 2 1,3,7-Trimethyluric acid Day -> 2 CO2 Day + 2 H2O2 Day + 2 3,6,8-Trimethylallantoin Day | cytoplasm Day | - | (LOC100285945 [GRMZM2G132903] and LOC100285945 [GRMZM2G132903]) or LOC100283153 [GRMZM2G033491] or LOC100284299 [GRMZM2G094655] | -
S-adenosyl-L-methionine:1,7-dimethylxanthine N3-methyltransferase | S-Adenosyl-L-homocysteine Day + Caffeine Day -> S-Adenosyl-L-methionine Day + 1,7-Dimethylxanthine Day | cytoplasm Day | - | - | -
rxn07729 | Caffeine Night + NADPH Night + Oxygen Night + H+ Night <-> 1,7-Dimethylxanthine Night + H2O Night + NADP+ Night + Formaldehyde Night | cytoplasm Night | - | - | -
rxn07749 | NADH Night + Oxygen Night + H+ Night + 1,7-Dimethylxanthine Night <-> H2O Night + NAD+ Night + Formaldehyde Night + 1-Methylxanthine Night | cytoplasm Night | - | - | -
1-methylxanthine:oxygen oxidoreductase | H2O Night + Oxygen Night + 1-Methylxanthine Night -> 1-Methyluric acid Night + H2O2 Night | cytoplasm Night | - | - | -
rxn07733 | 1,7-Dimethylxanthine Night <-> 1-Methylxanthine Night | cytoplasm Night | - | - | -
1,7-dimethylxanthine:oxygen oxidoreductase | H2O Night + Oxygen Night + 1,7-Dimethylxanthine Night -> 1,7-Dimethyluric acid Night + H2O2 Night | cytoplasm Night | - | - | -
3,7-dimethylxanthine:oxygen oxidoreductase | Theobromine Night + H2O Night + Oxygen Night -> 3,7-Dimethyluric acid Night + H2O2 Night | cytoplasm Night | - | - | -
7-methylxanthine:oxygen oxidoreductase | 7-Methylxanthine Night + H2O Night + Oxygen Night -> 7-Methyluric acid Night + H2O2 Night | cytoplasm Night | - | - | -
rxn07770 | Oxygen Night + Caffeine Night <-> 1,3,7-Trimethyluric acid Night + H2O Night | cytoplasm Night | - | - | -
R07981 | 2 H2O Night + 3 Oxygen Night + 2 H+ Night + 2 1,3,7-Trimethyluric acid Night -> 2 3,6,8-Trimethylallantoin Night + 2 CO2 Night + 2 H2O2 Night | cytoplasm Night | - | - | -
S-adenosyl-L-methionine:1,7-dimethylxanthine N3-methyltransferase | S-Adenosyl-L-homocysteine Night + Caffeine Night -> S-Adenosyl-L-methionine Night + 1,7-Dimethylxanthine Night | cytoplasm Night | - | - | -

Genes: GRMZM2G454425, LOC100285945, LOC100283153, LOC100284299, LOC100191764, GRMZM2G062029, LOC100502295, GRMZM2G079477, LOC100501865, GRMZM2G042269, LOC100276369

Subsystem: Caffeine metabolism